Fructose and mannose metabolism in Barnesiella intestinihominis YIT 11860
Subsystem of Barnesiella_intestinihominis_YIT_11860_SEED_model (LuisSoares/MMinte), a genome-scale metabolic model of Barnesiella intestinihominis YIT 11860. It holds 10 reactions and 16 genes.
The model file names no subsystems; reactions are grouped by the subsystem or pathway that their identifiers have in BiGG, VMH, KEGG or MetaCyc, so a group may be only a fragment of its pathway.

1. ATP:D-fructose-1-phosphate 6-phosphotransferase, EC 2.7.1.56
   ATP + D-fructose-1-phosphate ⇌ ADP + H+ + D-fructose-1,6-bisphosphate  (cytosol_0)
   Genes: RefSeq.742726.3.ADLE01000011.CDS.104158.105309.rev or fig|742726.3.peg.1723

2. D-Fructose 1-phosphate D-glyceraldehyde-3-phosphate-lyase, EC 4.1.2.13
   D-fructose-1-phosphate ⇌ Glycerone-phosphate + D-Glyceraldehyde  (cytosol_0)
   Genes: fig|742726.3.peg.2445

3. L-Rhamnulose-1-phosphate lactaldehyde-lyase, EC 4.1.2.19
   L-Rhamnulose 1-phosphate ⇌ Glycerone-phosphate + L-Lactaldehyde  (cytosol_0)
   Genes: fig|742726.3.peg.988 or RefSeq.742726.3.ADLE01000007.CDS.182728.183528.rev

4. ATP:D-glyceraldehyde 3-phosphotransferase, EC 2.7.1.28
   ATP + D-Glyceraldehyde ⇌ ADP + H+ + Glyceraldehyde3-phosphate  (cytosol_0)
   Genes: fig|742726.3.peg.2782 or RefSeq.742726.3.ADLE01000018.CDS.145736.146881.fwd

5. GDP-L-fucose:NADP+ 4-oxidoreductase (3,5-epimerizing), EC 1.1.1.271
   NADP + GDP-L-fucose ⇌ NADPH + H+ + GDP-4-dehydro-D-rhamnose  (cytosol_0)
   Genes: fig|742726.3.peg.1761

6. L-Rhamnose ketol-isomerase, EC 5.3.1.14
   L-Rhamnose ⇌ L-Rhamnulose  (cytosol_0)
   Genes: (fig|742726.3.peg.990 or RefSeq.742726.3.ADLE01000007.CDS.184586.185845.rev) or (fig|742726.3.peg.990 or RefSeq.742726.3.ADLE01000007.CDS.184586.185845.rev)

7. ATP:L-rhamnulose 1-phosphotransferase, EC 2.7.1.5
   ATP + L-Rhamnulose ⇌ ADP + H+ + L-Rhamnulose 1-phosphate  (cytosol_0)
   Genes: RefSeq.742726.3.ADLE01000007.CDS.185863.187344.rev or fig|742726.3.peg.991

8. D-Mannose 6-phosphate 1,6-phosphomutase, EC 5.4.2.8
   D-mannose-6-phosphate ⇌ D-Mannose1-phosphate  (cytosol_0)
   Genes: fig|742726.3.peg.1602

9. GTP:alpha-D-mannose-1-phosphate guanylyltransferase, EC 2.7.7.13
   GTP + D-Mannose1-phosphate ⇌ PPi + GDP-mannose  (cytosol_0)
   Genes: fig|742726.3.peg.2770 or fig|742726.3.peg.2770

10. GDP mannose 4 6 hydro lyase GDP 4 dehydro 6 deoxy D mannose forming, EC 4.2.1.47
   GDP-mannose → H2O + GDP-4-dehydro-D-rhamnose  (cytosol_0)
   Genes: fig|742726.3.peg.1762 or RefSeq.742726.3.ADLE01000011.CDS.141813.142901.rev